Organism: Bos taurus
Category: Metabolic

Description:
A triglyceride (TG, triacylglycerol, TAG, or triacylglyceride) is an ester derived from glycerol and three fatty acids. Triglycerides are the main constituents of body fat in humans and other animals, as well as vegetable fat. They are also present in the blood to enable the bidirectional transference of adipose fat and blood glucose from the liver, and are a major component of human skin oils (Wikipedia). De novo biosynthesis of triglycerides is also known as the phosphatidic acid pathway, and it is mainly associated with the liver and adipose tissue. All membrane-localized enzymes are coloured dark green in the image. First, dihydroxyacetone phosphate (or glycerone phosphate) from glycolysis is used by the cytosolic enzyme glycerol-3-phosphate dehydrogenase [NAD(+)] to synthesize sn-glycerol 3-phosphate. Second, the mitochondrial outer membrane enzyme glycerol-3-phosphate acyltransferase esterifies an acyl-group to the sn-1 position of sn-glycerol 3-phosphate to form 1-acyl-sn-glycerol 3-phosphate (lysophosphatidic acid or LPA). The next three steps are localized to the endoplasmic reticulum membrane. The enzyme 1-acyl-sn-glycerol-3-phosphate acyltransferase converts LPA into phosphatidic acid (1,2-diacyl-sn-glycerol 3-phosphate) by esterifying an acyl-group to the sn-2 position of the glycerol backbone. Next, magnesium-dependent phosphatidate phosphatase catalyzes the conversion of phosphatidic acid into diacylglycerol. Last, the enzyme diacylglycerol O-acyltransferase synthesizes triacylglycerol from diacylglycerol and a fatty acyl-CoA.

Proteins:
Glycerol-3-phosphate dehydrogenase [NAD(+)], cytoplasmic (GPD1, Q5EA88); Dihydroxyacetone phosphate acyltransferase (GNPAT, A4IF87); Lipin 1 (LPIN1, E1BPE8); Diacylglycerol O-acyltransferase 1 (DGAT1, Q8MK44); 1-acyl-sn-glycerol-3-phosphate acyltransferase alpha (AGPAT1, Q95JH2)

Metabolites:
Coenzyme A; DG(i-21:0/15:0/0:0); Dihydroxyacetone phosphate; Glycerol 3-phosphate; Hydrogen Ion; Isoheneicosanoyl-CoA; LPA(i-21:0/0:0); NAD; NADH; PA(i-21:0/15:0); Pentadecanoyl-CoA; Phosphate; Stearoyl-CoA; TG(i-21:0/15:0/18:0); Water

Reactions:
1. NADH + Dihydroxyacetone phosphate + Hydrogen Ion => NAD + Glycerol 3-phosphate; catalyst: Glycerol-3-phosphate dehydrogenase [NAD(+)], cytoplasmic (GPD1)
2. Isoheneicosanoyl-CoA + Glycerol 3-phosphate => Coenzyme A + LPA(i-21:0/0:0); catalyst: Dihydroxyacetone phosphate acyltransferase (GNPAT)
3. Transport: LPA(i-21:0/0:0) [Mitochondrial Outer Membrane] => LPA(i-21:0/0:0) [Endoplasmic Reticulum Membrane]
4. LPA(i-21:0/0:0) + Pentadecanoyl-CoA => Coenzyme A + PA(i-21:0/15:0); catalyst: 1-acyl-sn-glycerol-3-phosphate acyltransferase alpha (AGPAT1)
5. Water + PA(i-21:0/15:0) => DG(i-21:0/15:0/0:0) + Phosphate; catalyst: Lipin 1 (LPIN1)
6. Stearoyl-CoA + DG(i-21:0/15:0/0:0) => Coenzyme A + TG(i-21:0/15:0/18:0); catalyst: Diacylglycerol O-acyltransferase 1 (DGAT1)

Linked pathways:
Glycolysis via Dihydroxyacetone phosphate

Pathway: De Novo Triacylglycerol Biosynthesis TG(i-21:0/15:0/18:0) (SMP0111333, PW112376)